One subsystem of 1723384.0 (lanl/friendlyNets), a genome-scale metabolic model of Fenollaria timonensis: 7 reactions and 6 genes.
The model file names no subsystems; reactions are grouped by the subsystem or pathway that their identifiers have in BiGG, VMH, KEGG or MetaCyc, so a group may be only a fragment of its pathway.

reaction | equation | compartment | EC | gene rule | PMID
S-methyl-5'-thioadenosine:phosphate S-methyl-5-thio-alpha-D-ribosyl-transferase | 5-Methylthioadenosine + Phosphate ⇌ Adenine + methylthioribose-1-phosphate | cytosol | 2.4.2.28 | WP_058259341.1 | -
5-Methylthio-5-deoxy-D-ribose-1-phosphate ketol-isomerase | methylthioribose-1-phosphate ⇌ methylthioribulose-1-phosphate | cytosol | 5.3.1.23 | WP_058259988.1 | -
5-Methyltetrahydropteroyltri-L-glutamate:L-homocysteine S-methyltransferase | Homocysteine + 5-Methyltetrahydropteroyltri-L-glutamate ⇌ L-Methionine + Tetrahydropteroyltri-L-glutamate | cytosol | 2.1.1.14 | WP_058259519.1 | -
ATP:L-methionine S-adenosyltransferase | H2O + ATP + L-Methionine → Phosphate + PPi + S-Adenosyl-L-methionine + H+ | cytosol | 2.5.1.6 | WP_058259480.1 | -
S-Adenosyl-L-methionine:DNA (cytosine-5-)-methyltransferase | DNA cytosine + S-Adenosyl-L-methionine → DNA 5-methylcytosine + S-Adenosyl-homocysteine + H+ | cytosol | 2.1.1.37 | WP_058259788.1 | -
S-Adenosyl-L-homocysteine hydrolase | H2O + S-Adenosyl-homocysteine → Homocysteine + Adenosine | cytosol | 3.3.1.1 | - | -
L-methionine:oxidized-thioredoxin S-oxidoreductase | H2O + L-Methionine + trdox ⇌ L-Methionine S-oxide + trdrd | cytosol | 1.8.4.13, 1.8.4.14 | WP_058259971.1 | -

Genes: WP_058259988.1, WP_058259341.1, WP_058259519.1, WP_058259480.1, WP_058259971.1, WP_058259788.1

Subsystem: Cysteine and methionine metabolism